AGORA2 Streptococcus agalactiae MRI Z1 219: Transport, extracellular (part 1 of 3)
Organism: Streptococcus agalactiae MRI Z1 219
466 reactions and 131 genes.

reaction | equation | compartment | EC | gene rule | PMID
1HIBUPGLU_St2: Glucuronate transport in via proton symport (in),1-hydroxy S-ibuprofen-glucuronide | 1-hydroxy S-ibuprofen-glucuronide [extracellular space] + H+ [extracellular space] → 1-hydroxy S-ibuprofen-glucuronide [cytosol] + H+ [cytosol] | several | - | - | -
1HIBUP_Ste: beta-glucuronidase reaction product export,1-hydroxy S-ibuprofen | 1-hydroxy S-ibuprofen [cytosol] → 1-hydroxy S-ibuprofen [extracellular space] | several | - | - | -
1HMDGLUCt2: Glucuronate transport in via proton symport 1-OH-midazolam-glucuronide | 1-OH-midazolam-glucuronide [extracellular space] + H+ [extracellular space] → 1-OH-midazolam-glucuronide [cytosol] + H+ [cytosol] | several | - | - | -
1OHMDZte: beta-glucuronidase reaction product export 1-OH-midazolam | 1-OH-midazolam [cytosol] → 1-OH-midazolam [extracellular space] | several | - | - | -
2HATVACIDGLUCt2: Glucuronate transport in via proton symport 2-hydroxy-atorvastatin-acyl-glucuronide | 2-hydroxy-atorvastatin-acyl-glucuronide [extracellular space] + H+ [extracellular space] → 2-hydroxy-atorvastatin-acyl-glucuronide [cytosol] + H+ [cytosol] | several | - | - | -
2HATVACIDte: beta-glucuronidase reaction product export 2-hydroxy-atorvastatin-acid / ortho-hydroxy-atorvastatin acid | 2-hydroxy-atorvastatin-acid / ortho-hydroxy-atorvastatin acid [cytosol] → 2-hydroxy-atorvastatin-acid / ortho-hydroxy-atorvastatin acid [extracellular space] | several | - | - | -
2HATVLACGLUCt2: Glucuronate transport in via proton symport 2-hydroxy-atorvastatin-lactone-glucuronide | 2-hydroxy-atorvastatin-lactone-glucuronide [extracellular space] + H+ [extracellular space] → 2-hydroxy-atorvastatin-lactone-glucuronide [cytosol] + H+ [cytosol] | several | - | - | -
2HATVLACte: beta-glucuronidase reaction product export 2-hydroxy-atorvastatin-lactone / ortho-hydroxy-atorvastatin lactone | 2-hydroxy-atorvastatin-lactone / ortho-hydroxy-atorvastatin lactone [cytosol] → 2-hydroxy-atorvastatin-lactone / ortho-hydroxy-atorvastatin lactone [extracellular space] | several | - | - | -
2HIBUPGLU_St2: Glucuronate transport in via proton symport (in),2-hydroxy S-ibuprofen-glucuronide | 2-hydroxy S-ibuprofen-glucuronide [extracellular space] + H+ [extracellular space] → 2-hydroxy S-ibuprofen-glucuronide [cytosol] + H+ [cytosol] | several | - | - | -
2HIBUP_Ste: beta-glucuronidase reaction product export,2-hydroxy-S-ibuprofen | 2-hydroxy-S-ibuprofen [cytosol] → 2-hydroxy-S-ibuprofen [extracellular space] | several | - | - | -
2OH_CBZ_GLCt2: Glucuronate transport in via proton symport 2-Hydroxy Carbamazepine Glucuronide | 2-Hydroxy Carbamazepine Glucuronide [extracellular space] + H+ [extracellular space] → 2-Hydroxy Carbamazepine Glucuronide [cytosol] + H+ [cytosol] | several | - | - | -
2OH_CBZte: beta-glucuronidase reaction product export 2-Hydroxycarbamazepine | 2-Hydroxycarbamazepine [cytosol] → 2-Hydroxycarbamazepine [extracellular space] | several | - | - | -
2OH_MTZ_GLCt2: Glucuronate transport in via proton symport 2-Hydroxymetronidazole Glucuronide | 2-Hydroxymetronidazole Glucuronide [extracellular space] + H+ [extracellular space] → 2-Hydroxymetronidazole Glucuronide [cytosol] + H+ [cytosol] | several | - | - | -
2OH_MTZte: beta-glucuronidase reaction product export 2-Hydroxymetronidazole | 2-Hydroxymetronidazole [cytosol] → 2-Hydroxymetronidazole [extracellular space] | several | - | - | -
3HIBUPGLU_St2: Glucuronate transport in via proton symport (in),3-hydroxy S-ibuprofen-glucuronide | 3-hydroxy S-ibuprofen-glucuronide [extracellular space] + H+ [extracellular space] → 3-hydroxy S-ibuprofen-glucuronide [cytosol] + H+ [cytosol] | several | - | - | -
3HIBUP_Ste: beta-glucuronidase reaction product export,3-hydroxy S-ibuprofen | 3-hydroxy S-ibuprofen [cytosol] → 3-hydroxy S-ibuprofen [extracellular space] | several | - | - | -
3MEACMPte: beta-glucuronidase reaction product export 3-methoxy-acetaminophen | 3-methoxy-acetaminophen [cytosol] → 3-methoxy-acetaminophen [extracellular space] | several | - | - | -
3OH_CBZ_GLCt2: Glucuronate transport in via proton symport 3-Hydroxy Carbamazepine Glucuronide | 3-Hydroxy Carbamazepine Glucuronide [extracellular space] + H+ [extracellular space] → 3-Hydroxy Carbamazepine Glucuronide [cytosol] + H+ [cytosol] | several | - | - | -
3OH_CBZte: beta-glucuronidase reaction product export 3-Hydroxycarbamazepine | 3-Hydroxycarbamazepine [cytosol] → 3-Hydroxycarbamazepine [extracellular space] | several | - | - | -
3OH_DLOR_GLCt2: Glucuronate transport in via proton symport 3-Hydroxydesloratadine Glucuronide | 3-Hydroxydesloratadine Glucuronide [extracellular space] + H+ [extracellular space] → 3-Hydroxydesloratadine Glucuronide [cytosol] + H+ [cytosol] | several | - | - | -
3OH_DLORte: beta-glucuronidase reaction product export 3-Hydroxydesloratadine | 3-Hydroxydesloratadine [cytosol] → 3-Hydroxydesloratadine [extracellular space] | several | - | - | -
3OH_MDEA_GLCt2: Glucuronate transport in via proton symport 3-Hydroxy N-Desethylamiodarone Glucuronide (3-Hydroxy_MDEA_Glc) (M15) | 3-Hydroxy N-Desethylamiodarone Glucuronide (3-Hydroxy_MDEA_Glc) (M15) [extracellular space] + H+ [extracellular space] → 3-Hydroxy N-Desethylamiodarone Glucuronide (3-Hydroxy_MDEA_Glc) (M15) [cytosol] + H+ [cytosol] | several | - | - | -
3OH_MDEAte: beta-glucuronidase reaction product export 3-Hydroxy N-Desethylamiodarone (3-Hydroxy_MDEA) (M8) | 3-Hydroxy N-Desethylamiodarone (3-Hydroxy_MDEA) (M8) [cytosol] → 3-Hydroxy N-Desethylamiodarone (3-Hydroxy_MDEA) (M8) [extracellular space] | several | - | - | -
3OH_MXN_GLCt2: Glucuronate transport in via proton symport 3-Hydroxymorphinan O-Glucuronide | 3-Hydroxymorphinan O-Glucuronide [extracellular space] + H+ [extracellular space] → 3-Hydroxymorphinan O-Glucuronide [cytosol] + H+ [cytosol] | several | - | - | -
3OH_MXNte: beta-glucuronidase reaction product export 3-Hydroxymorphinan | 3-Hydroxymorphinan [cytosol] → 3-Hydroxymorphinan [extracellular space] | several | - | - | -
4DH_TPNO_1GLCt2: Glucuronate transport in via proton symport 4-Dehydroxytempol 1-O-Glucuronide | 4-Dehydroxytempol 1-O-Glucuronide [extracellular space] + H+ [extracellular space] → 4-Dehydroxytempol 1-O-Glucuronide [cytosol] + H+ [cytosol] | several | - | - | -
4DH_TPNOte: beta-glucuronidase reaction product export 4-Dehydroxytempol | 4-Dehydroxytempol [cytosol] → 4-Dehydroxytempol [extracellular space] | several | - | - | -
4HMDGLUCt2: Glucuronate transport in via proton symport 4-OH-midazolam-glucuronide | 4-OH-midazolam-glucuronide [extracellular space] + H+ [extracellular space] → 4-OH-midazolam-glucuronide [cytosol] + H+ [cytosol] | several | - | - | -
4OHMDZte: beta-glucuronidase reaction product export 4-OH-midazolam | 4-OH-midazolam [cytosol] → 4-OH-midazolam [extracellular space] | several | - | - | -
4OH_DCF_GLCt2: Glucuronate transport in via proton symport 4-Hydroxydiclofenac Glucuronide | 4-Hydroxydiclofenac Glucuronide [extracellular space] + H+ [extracellular space] → 4-Hydroxydiclofenac Glucuronide [cytosol] + H+ [cytosol] | several | - | - | -
4OH_DCFte: beta-glucuronidase reaction product export 4-Hydroxydiclofenac | 4-Hydroxydiclofenac [cytosol] → 4-Hydroxydiclofenac [extracellular space] | several | - | - | -
4OH_KP_GLCt2: Glucuronate transport in via proton symport 4-Hydroxybenzyl Ketoprofen Glucuronide | 4-Hydroxybenzyl Ketoprofen Glucuronide [extracellular space] + H+ [extracellular space] → 4-Hydroxybenzyl Ketoprofen Glucuronide [cytosol] + H+ [cytosol] | several | - | - | -
4OH_KPte: beta-glucuronidase reaction product export 4-Hydroxybenzyl Ketoprofen | 4-Hydroxybenzyl Ketoprofen [cytosol] → 4-Hydroxybenzyl Ketoprofen [extracellular space] | several | - | - | -
4OH_LEVOLE_GLCt2: Glucuronate transport in via proton symport 4-Hydroxy Levamisole Glucuronide | 4-Hydroxy Levamisole Glucuronide [extracellular space] + H+ [extracellular space] → 4-Hydroxy Levamisole Glucuronide [cytosol] + H+ [cytosol] | several | - | - | -
4OH_LEVOLEte: beta-glucuronidase reaction product export 4-Hydroxy Levamisole (M1) | 4-Hydroxy Levamisole (M1) [cytosol] → 4-Hydroxy Levamisole (M1) [extracellular space] | several | - | - | -
4OH_METH_GLCt2: Glucuronate transport in via proton symport 4-Hydroxymethamphetamine Glucuronide | 4-Hydroxymethamphetamine Glucuronide [extracellular space] + H+ [extracellular space] → 4-Hydroxymethamphetamine Glucuronide [cytosol] + H+ [cytosol] | several | - | - | -
4OH_METHte: beta-glucuronidase reaction product export 4-Hydroxymethamphetamine | 4-Hydroxymethamphetamine [cytosol] → 4-Hydroxymethamphetamine [extracellular space] | several | - | - | -
4OH_PROPL_GLCt2: Glucuronate transport in via proton symport 4-Hydroxypropranolol Glucuronide | 4-Hydroxypropranolol Glucuronide [extracellular space] + H+ [extracellular space] → 4-Hydroxypropranolol Glucuronide [cytosol] + H+ [cytosol] | several | - | - | -
4OH_PROPLte: beta-glucuronidase reaction product export 4-Hydroxypropanolol | 4-Hydroxypropanolol [cytosol] → 4-Hydroxypropanolol [extracellular space] | several | - | - | -
4OH_TRZ_GLCt2: Glucuronate transport in via proton symport 4-Hydroxy Triazolam Glucuronide | 4-Hydroxy Triazolam Glucuronide [extracellular space] + H+ [extracellular space] → 4-Hydroxy Triazolam Glucuronide [cytosol] + H+ [cytosol] | several | - | - | -
4OH_TRZte: beta-glucuronidase reaction product export 4-Hydroxytriazolam | 4-Hydroxytriazolam [cytosol] → 4-Hydroxytriazolam [extracellular space] | several | - | - | -
4OH_VCZ_GLCt2: Glucuronate transport in via proton symport 4-Hydroxyvoriconazole Glucuronide | 4-Hydroxyvoriconazole Glucuronide [extracellular space] + H+ [extracellular space] → 4-Hydroxyvoriconazole Glucuronide [cytosol] + H+ [cytosol] | several | - | - | -
4OH_VCZte: beta-glucuronidase reaction product export 4-Hydroxyvoriconazole | 4-Hydroxyvoriconazole [cytosol] → 4-Hydroxyvoriconazole [extracellular space] | several | - | - | -
5OHFVSGLUt2: Glucuronate transport in via proton symport 5-hydroxy-fluvastatin-glucuronide | 5-hydroxy-fluvastatin-glucuronide [extracellular space] + H+ [extracellular space] → 5-hydroxy-fluvastatin-glucuronide [cytosol] + H+ [cytosol] | several | - | - | -
5OHFVSte: beta-glucuronidase reaction product export 5-hydroxy-fluvastatin | 5-hydroxy-fluvastatin [cytosol] → 5-hydroxy-fluvastatin [extracellular space] | several | - | - | -
5OH_SULFP_GLCt2: Glucuronate transport in via proton symport 5-Hydroxy-Sulfapyridine-O-Glucuronide | 5-Hydroxy-Sulfapyridine-O-Glucuronide [extracellular space] + H+ [extracellular space] → 5-Hydroxy-Sulfapyridine-O-Glucuronide [cytosol] + H+ [cytosol] | several | - | - | -
5OH_SULFPte: beta-glucuronidase reaction product export 5-Hydroxy-Sulfapyridine | 5-Hydroxy-Sulfapyridine [cytosol] → 5-Hydroxy-Sulfapyridine [extracellular space] | several | - | - | -
6BHGLZGLCt2: Glucuronate transport in via proton symport 6-beta-OH-gliclazide-glucuronide | 6-beta-OH-gliclazide-glucuronide [extracellular space] + H+ [extracellular space] → 6-beta-OH-gliclazide-glucuronide [cytosol] + H+ [cytosol] | several | - | - | -
6BHGLZte: beta-glucuronidase reaction product export 6-beta-OH-gliclazide | 6-beta-OH-gliclazide [cytosol] → 6-beta-OH-gliclazide [extracellular space] | several | - | - | -
6OHFVSGLUt2: Glucuronate transport in via proton symport 6-hydroxy-fluvastatin-glucuronide | 6-hydroxy-fluvastatin-glucuronide [extracellular space] + H+ [extracellular space] → 6-hydroxy-fluvastatin-glucuronide [cytosol] + H+ [cytosol] | several | - | - | -
6OHFVSte: beta-glucuronidase reaction product export 6-hydroxy-fluvastatin | 6-hydroxy-fluvastatin [cytosol] → 6-hydroxy-fluvastatin [extracellular space] | several | - | - | -
7BHGLZGLCt2: Glucuronate transport in via proton symport (in),7-beta-OH-gliclazide-glucuronide | 7-beta-OH-gliclazide-glucuronide [extracellular space] + H+ [extracellular space] → 7-beta-OH-gliclazide-glucuronide [cytosol] + H+ [cytosol] | several | - | - | -
7BHGLZte: beta-glucuronidase reaction product export,7-beta-OH-gliclazide | 7-beta-OH-gliclazide [cytosol] → 7-beta-OH-gliclazide [extracellular space] | several | - | - | -
7OH_EFV_GLCt2: Glucuronate transport in via proton symport 7-hydroxy-Efavirenz Glucuronide | 7-hydroxy-Efavirenz Glucuronide [extracellular space] + H+ [extracellular space] → 7-hydroxy-Efavirenz Glucuronide [cytosol] + H+ [cytosol] | several | - | - | -
7OH_EFVte: beta-glucuronidase reaction product export 7-hydroxy-Efavirenz | 7-hydroxy-Efavirenz [cytosol] → 7-hydroxy-Efavirenz [extracellular space] | several | - | - | -
814DIOH_EFV_GLCt2: Glucuronate transport in via proton symport 8 14-Dihydroxyefavirenz Glucuronide | 8,14-Dihydroxyefavirenz Glucuronide [extracellular space] + H+ [extracellular space] → 8,14-Dihydroxyefavirenz Glucuronide [cytosol] + H+ [cytosol] | several | - | - | -
814DIOH_EFVte: beta-glucuronidase reaction product export 8 14-Dihydroxyefavirenz | 8,14-Dihydroxyefavirenz [cytosol] → 8,14-Dihydroxyefavirenz [extracellular space] | several | - | - | -
8OH_EFV_GLCt2: Glucuronate transport in via proton symport 8-hydroxy-Efavirenz Glucuronide | 8-hydroxy-Efavirenz Glucuronide [extracellular space] + H+ [extracellular space] → 8-hydroxy-Efavirenz Glucuronide [cytosol] + H+ [cytosol] | several | - | - | -
8OH_EFVte: beta-glucuronidase reaction product export 8-hydroxy-Efavirenz | 8-hydroxy-Efavirenz [cytosol] → 8-hydroxy-Efavirenz [extracellular space] | several | - | - | -
ACALDt: Acetaldehyde Reversible Transport | Acetaldehyde [extracellular space] ⇌ Acetaldehyde [cytosol] | several | - | - | -
ACGAMt2: N-acetylglucosamine transport via proton symport irreversible | N-acetyl-D-glucosamine [extracellular space] + H+ [extracellular space] → N-acetyl-D-glucosamine [cytosol] + H+ [cytosol] | several | - | - | -
ACGApts: N-Acetyl-D-glucosamine transport via PEP:Pyr PTS | N-acetyl-D-glucosamine [extracellular space] + Phosphoenolpyruvate [cytosol] → N-acetyl-D-glucosamine 6-phosphate(2-) [cytosol] + Pyruvate [cytosol] | several | 2.7.1.69 | unknown genes and SAG0167_RS118725 | -
ACMPGLUt2: Glucuronate transport in via proton symport Acetaminophen glucuronide | Acetaminophen glucuronide [extracellular space] + H+ [extracellular space] → Acetaminophen glucuronide [cytosol] + H+ [cytosol] | several | - | - | -
ACMP_GLCt2: Glucuronate transport in via proton symport Acetaminophen Glucuronide | Acetaminophen Glucuronide [extracellular space] + H+ [extracellular space] → Acetaminophen Glucuronide [cytosol] + H+ [cytosol] | several | - | - | -
ACMPte: beta-glucuronidase reaction product export Acetaminophen | acetaminophen/ paracetamol [cytosol] → acetaminophen/ paracetamol [extracellular space] | several | - | - | -
ACNAMabc: N-acetylneuraminic acid uptake via ABC transporter | N-acetylneuraminate [extracellular space] + ATP [cytosol] + H2O [cytosol] → N-acetylneuraminate [cytosol] + ADP [cytosol] + H+ [cytosol] + phosphate [cytosol] | several | - | - | -
ACTNdiff: R acetoin diffusion | (R)-Acetoin [extracellular space] ⇌ (R)-Acetoin [cytosol] | several | - | - | -
AC_AMN_B_GLY_GLCt2: Glucuronate transport in via proton symport Acetyl 4-Aminobenzoylglycine Glucuronide | Acetyl 4-Aminobenzoylglycine Glucuronide [extracellular space] + H+ [extracellular space] → Acetyl 4-Aminobenzoylglycine Glucuronide [cytosol] + H+ [cytosol] | several | - | - | -
AC_AMN_B_GLYte: beta-glucuronidase reaction product export Acetyl 4-Aminobenzoylglycine | Acetyl 4-Aminobenzoylglycine [cytosol] → Acetyl 4-Aminobenzoylglycine [extracellular space] | several | - | - | -
ACtr: acetate transporter | Acetate [extracellular space] ⇌ Acetate [cytosol] | several | - | - | -
ADOCBLabc: Adenosylcobalamin transport via ABC system | Adenosylcobalamin [extracellular space] + ATP [cytosol] + H2O [cytosol] → Adenosylcobalamin [cytosol] + ADP [cytosol] + H+ [cytosol] + phosphate [cytosol] | several | - | 1154882.3.560_58.peg | -
ALAASPabc: L-alanyl-L-aspartate transport via ABC system | L-alanyl-L-aspartate [extracellular space] + ATP [cytosol] + H2O [cytosol] → ADP [cytosol] + L-alanyl-L-aspartate [cytosol] + H+ [cytosol] + phosphate [cytosol] | several | - | SAG0167_RS121060 or (SAG0167_RS121050 or SAG0167_RS111075) or (SAG0167_RS111080 or SAG0167_RS121055) or (SAG0167_RS121040 or SAG0167_RS117755) | -
ALAGLNabc: L-alanyl-L-glutamine transport via ABC system | L-alanyl-L-glutamine [extracellular space] + ATP [cytosol] + H2O [cytosol] → ADP [cytosol] + L-alanyl-L-glutamine [cytosol] + H+ [cytosol] + phosphate [cytosol] | several | - | SAG0167_RS121060 or (SAG0167_RS111075 or SAG0167_RS121050) or (SAG0167_RS111080 or SAG0167_RS121055) or (SAG0167_RS121040 or SAG0167_RS117755) | -
ALAGLUabc: L-alanyl-L-glutamate transport via ABC system | L-alanyl-L-glutamate [extracellular space] + ATP [cytosol] + H2O [cytosol] → ADP [cytosol] + L-alanyl-L-glutamate [cytosol] + H+ [cytosol] + phosphate [cytosol] | several | - | SAG0167_RS121060 or (SAG0167_RS121050 or SAG0167_RS111075) or (SAG0167_RS121055 or SAG0167_RS111080) or (SAG0167_RS121040 or SAG0167_RS117755) | -
ALAGLYabc: L-alanylglycine transport via ABC system | L-alanylglycine [extracellular space] + ATP [cytosol] + H2O [cytosol] → ADP [cytosol] + L-alanylglycine [cytosol] + H+ [cytosol] + phosphate [cytosol] | several | - | SAG0167_RS121060 or (SAG0167_RS121050 or SAG0167_RS111075) or (SAG0167_RS111080 or SAG0167_RS121055) or (SAG0167_RS117755 or SAG0167_RS121040) | -
ALAHISabc: L-alanyl-L-histidine transport via ABC system | L-alanyl-L-histidine [extracellular space] + ATP [cytosol] + H2O [cytosol] → ADP [cytosol] + L-alanyl-L-histidine [cytosol] + H+ [cytosol] + phosphate [cytosol] | several | - | SAG0167_RS121060 or (SAG0167_RS111075 or SAG0167_RS121050) or (SAG0167_RS111080 or SAG0167_RS121055) or (SAG0167_RS121040 or SAG0167_RS117755) | -
ALALEUabc: L-alanyl-L-leucine transport via ABC system | L-alanyl-L-leucine [extracellular space] + ATP [cytosol] + H2O [cytosol] → ADP [cytosol] + L-alanyl-L-leucine [cytosol] + H+ [cytosol] + phosphate [cytosol] | several | - | SAG0167_RS121060 or (SAG0167_RS111075 or SAG0167_RS121050) or (SAG0167_RS111080 or SAG0167_RS121055) or (SAG0167_RS117755 or SAG0167_RS121040) | -
ALATHRabc: L-alanyl-L-threonine transport via ABC system | L-alanyl-L-threonine [extracellular space] + ATP [cytosol] + H2O [cytosol] → ADP [cytosol] + L-alanyl-L-threonine [cytosol] + H+ [cytosol] + phosphate [cytosol] | several | - | SAG0167_RS121060 or (SAG0167_RS121050 or SAG0167_RS111075) or (SAG0167_RS121055 or SAG0167_RS111080) or (SAG0167_RS117755 or SAG0167_RS121040) | -
ALAt2r: L-Alanine Reversible Transport via Proton Symport | L-alanine [extracellular space] + H+ [extracellular space] ⇌ L-alanine [cytosol] + H+ [cytosol] | several | - | - | -
ALPZ_4OH_GLCt2: Glucuronate transport in via proton symport 4-Hydroxyalprazolam Glucuronide | 4-Hydroxyalprazolam Glucuronide [extracellular space] + H+ [extracellular space] → 4-Hydroxyalprazolam Glucuronide [cytosol] + H+ [cytosol] | several | - | - | -
ALPZ_4OHte: beta-glucuronidase reaction product export 4-Hydroxyalprazolam | 4-Hydroxyalprazolam [cytosol] → 4-Hydroxyalprazolam [extracellular space] | several | - | - | -
ALPZ_AOH_GLCt2: Glucuronate transport in via proton symport Alpha-Hydroxyalprazolam Glucuronide | Alpha-Hydroxyalprazolam Glucuronide [extracellular space] + H+ [extracellular space] → Alpha-Hydroxyalprazolam Glucuronide [cytosol] + H+ [cytosol] | several | - | - | -
ALPZ_AOHte: beta-glucuronidase reaction product export Alpha-Hydroxyalprazolam | Alpha-Hydroxyalprazolam [cytosol] → Alpha-Hydroxyalprazolam [extracellular space] | several | - | - | -
AM14_GLCt2: Glucuronate transport in via proton symport Desmethylalfentanil Glucuronide (AM14 Glucuronide) | Desmethylalfentanil Glucuronide (AM14 Glucuronide) [extracellular space] + H+ [extracellular space] → Desmethylalfentanil Glucuronide (AM14 Glucuronide) [cytosol] + H+ [cytosol] | several | - | - | -
AM14te: beta-glucuronidase reaction product export Desmethylalfentanil (AM14) | Desmethylalfentanil (AM14) [cytosol] → Desmethylalfentanil (AM14) [extracellular space] | several | - | - | -
AM1CCSte: beta-glucuronidase reaction product export AM1c (cyclosporine) | AM1c (cyclosporine) [cytosol] → AM1c (cyclosporine) [extracellular space] | several | - | - | -
AM1CGLCt2: Glucuronate transport in via proton symport AM1c-glucuronide (cyclosporine) | AM1c-glucuronide (cyclosporine) [extracellular space] + H+ [extracellular space] → AM1c-glucuronide (cyclosporine) [cytosol] + H+ [cytosol] | several | - | - | -
AM5_GLCt2: Glucuronate transport in via proton symport N-(4-Hydroxyphenyl)Propanamide Glucuronide (AM5 Glucuronide) | N-(4-Hydroxyphenyl)Propanamide Glucuronide (AM5 Glucuronide) [extracellular space] + H+ [extracellular space] → N-(4-Hydroxyphenyl)Propanamide Glucuronide (AM5 Glucuronide) [cytosol] + H+ [cytosol] | several | - | - | -
AM5te: beta-glucuronidase reaction product export N-(4-Hydroxyphenyl)Propanamide (AM5) | N-(4-Hydroxyphenyl)Propanamide (AM5) [cytosol] → N-(4-Hydroxyphenyl)Propanamide (AM5) [extracellular space] | several | - | - | -
AM6_GLCt2: Glucuronate transport in via proton symport Desmethylnoralfentanil Glucuronide (AM6 Glucuronide) | Desmethylnoralfentanil Glucuronide (AM6 Glucuronide) [extracellular space] + H+ [extracellular space] → Desmethylnoralfentanil Glucuronide (AM6 Glucuronide) [cytosol] + H+ [cytosol] | several | - | - | -
AM6te: beta-glucuronidase reaction product export Desmethylnoralfentanil (AM6) | Desmethylnoralfentanil (AM6) [cytosol] → Desmethylnoralfentanil (AM6) [extracellular space] | several | - | - | -
AMIO_C_GLCt2: Glucuronate transport in via proton symport Carboxylamiodarone Glucuronide (M19) | Carboxylamiodarone Glucuronide (M19) [extracellular space] + H+ [extracellular space] → Carboxylamiodarone Glucuronide (M19) [cytosol] + H+ [cytosol] | several | - | - | -
AMIO_Cte: beta-glucuronidase reaction product export Carboxylamiodarone (M12) | Carboxylamiodarone (M12) [cytosol] → Carboxylamiodarone (M12) [extracellular space] | several | - | - | -
AMIO_GLCt2: Glucuronate transport in via proton symport Amiodarone Glucuronide (M16) | Amiodarone Glucuronide (M16) [extracellular space] + H+ [extracellular space] → Amiodarone Glucuronide (M16) [cytosol] + H+ [cytosol] | several | - | - | -
AMIOte: beta-glucuronidase reaction product export Amiodarone | Amiodarone [cytosol] → Amiodarone [extracellular space] | several | - | - | -
AMNTD_M6_GLCt2: Glucuronate transport in via proton symport Amantadine M6 Glucuronide | Amantadine M6 Glucuronide [extracellular space] + H+ [extracellular space] → Amantadine M6 Glucuronide [cytosol] + H+ [cytosol] | several | - | - | -
AMNTD_M6te: beta-glucuronidase reaction product export Oxidation Product Of M3 M6 | Oxidation Product Of M3 M6 [cytosol] → Oxidation Product Of M3 M6 [extracellular space] | several | - | - | -
AMN_B_GLY_GLCt2: Glucuronate transport in via proton symport 4-Aminobenzoylglycine Glucuronide | 4-Aminobenzoylglycine Glucuronide [extracellular space] + H+ [extracellular space] → 4-Aminobenzoylglycine Glucuronide [cytosol] + H+ [cytosol] | several | - | - | -
AMN_B_GLYte: beta-glucuronidase reaction product export 4-Aminobenzoylglycine | 4-Aminobenzoylglycine [cytosol] → 4-Aminobenzoylglycine [extracellular space] | several | - | - | -
ARBTpts: arbutin transport via PEP:Pyr PTS | Arbutin [extracellular space] + Phosphoenolpyruvate [cytosol] → Arbutin 6-phosphate [cytosol] + Pyruvate [cytosol] | several | - | SAG0167_RS118725 and (SAG0167_RS116545 or SAG0167_RS118580) and (SAG0167_RS118580 or SAG0167_RS116545) and unknown gene and (SAG0167_RS118580 or SAG0167_RS116545) | -
ARBabc: L-arabinose transport via ABC system | L-arabinose [extracellular space] + ATP [cytosol] + H2O [cytosol] → ADP [cytosol] + L-arabinose [cytosol] + H+ [cytosol] + phosphate [cytosol] | several | 3.6.3.17 | (SAG0167_RS116100 and unknown genes or SAG0167_RS114545 | -
ARGabc: L-arginine transport via ABC system | L-arginine [extracellular space] + ATP [cytosol] + H2O [cytosol] → ADP [cytosol] + L-arginine [cytosol] + H+ [cytosol] + phosphate [cytosol] | several | 3.6.3.21 | 1154882.3.42_30.peg | -
r1667: Y+Lat2 Utilized Transport | L-arginine [extracellular space] + Ornithine [cytosol] ⇌ L-arginine [cytosol] + Ornithine [extracellular space] | several | - | 1154882.3.276.peg or 1154882.3.342.peg | -
ARGt2: L arginine transport in via proton symport | L-arginine [extracellular space] + H+ [extracellular space] → L-arginine [cytosol] + H+ [cytosol] | several | - | - | -
ARSENBabc: arsenobetaine transport in via ABC system | Arsenobetaine [extracellular space] + ATP [cytosol] + H2O [cytosol] → ADP [cytosol] + Arsenobetaine [cytosol] + H+ [cytosol] + phosphate [cytosol] | several | - | SAG0167_RS114220 and SAG0167_RS114225 and SAG0167_RS114220 | -
ASNt2r: L-asparagine reversible transport via proton symport | L-asparagine [extracellular space] + H+ [extracellular space] ⇌ L-asparagine [cytosol] + H+ [cytosol] | several | - | - | -
ASPt2r: L-aspartate reversible transport via proton symport | L-aspartate [extracellular space] + H+ [extracellular space] ⇌ L-aspartate [cytosol] + H+ [cytosol] | several | - | - | -
ATVACIDte: beta-glucuronidase reaction product export atorvastatin-acid | atorvastatin-acid [cytosol] → atorvastatin-acid [extracellular space] | several | - | - | -
ATVACYLGLUCt2: Glucuronate transport in via proton symport atorvastatin-acyl-glucuronide / G2 | atorvastatin-acyl-glucuronide / G2 [extracellular space] + H+ [extracellular space] → atorvastatin-acyl-glucuronide / G2 [cytosol] + H+ [cytosol] | several | - | - | -
ATVETHGLUCt2: Glucuronate transport in via proton symport atorvastatin-ether-glucuronide -G1 | atorvastatin-ether-glucuronide -G1 [extracellular space] + H+ [extracellular space] → atorvastatin-ether-glucuronide -G1 [cytosol] + H+ [cytosol] | several | - | - | -
ATVLACGLUCt2: Glucuronate transport in via proton symport atorvastatin-lactone-ether-glucuronide / G3 | atorvastatin-lactone-ether-glucuronide / G3 [extracellular space] + H+ [extracellular space] → atorvastatin-lactone-ether-glucuronide / G3 [cytosol] + H+ [cytosol] | several | - | - | -
ATVLACte: beta-glucuronidase reaction product export atorvastatin-lactone | atorvastatin-lactone [cytosol] → atorvastatin-lactone [extracellular space] | several | - | - | -
BHPM_GLCt2: Glucuronate transport in via proton symport Bis-(P-Hydroxy-Phenyl)-Pyridyl-2-Methane Glucuronide | Bis-(P-Hydroxy-Phenyl)-Pyridyl-2-Methane Glucuronide [extracellular space] + H+ [extracellular space] → Bis-(P-Hydroxy-Phenyl)-Pyridyl-2-Methane Glucuronide [cytosol] + H+ [cytosol] | several | - | - | -
BHPMte: beta-glucuronidase reaction product export (Bis-(P-Hydroxyphenyl)-Pyridyl-2-Methane | (Bis-(P-Hydroxyphenyl)-Pyridyl-2-Methane [cytosol] → (Bis-(P-Hydroxyphenyl)-Pyridyl-2-Methane [extracellular space] | several | - | - | -
BILR_355te: beta-glucuronidase reaction product export BILR 355 | BILR 355 [cytosol] → BILR 355 [extracellular space] | several | - | - | -
BILR_M10t2: Glucuronate transport in via proton symport BILR M10 | BILR M10 [extracellular space] + H+ [extracellular space] → BILR M10 [cytosol] + H+ [cytosol] | several | - | - | -
BILR_M12t2: Glucuronate transport in via proton symport BILR M12 | BILR M12 [extracellular space] + H+ [extracellular space] → BILR M12 [cytosol] + H+ [cytosol] | several | - | - | -
BILR_M14te: beta-glucuronidase reaction product export BILR M14 | BILR M14 [cytosol] → BILR M14 [extracellular space] | several | - | - | -
BILR_M15t2: Glucuronate transport in via proton symport BILR M15 | BILR M15 [extracellular space] + H+ [extracellular space] → BILR M15 [cytosol] + H+ [cytosol] | several | - | - | -
BILR_M16t2: Glucuronate transport in via proton symport BILR M16 | BILR M16 [extracellular space] + H+ [extracellular space] → BILR M16 [cytosol] + H+ [cytosol] | several | - | - | -
BILR_M7te: beta-glucuronidase reaction product export BILR M7 | BILR M7 [cytosol] → BILR M7 [extracellular space] | several | - | - | -
BSN_GLCt2: Glucuronate transport in via proton symport Bosentan Glucuronide | Bosentan Glucuronide [extracellular space] + H+ [extracellular space] → Bosentan Glucuronide [cytosol] + H+ [cytosol] | several | - | - | -
BSNte: beta-glucuronidase reaction product export Bosentan | Bosentan [cytosol] → Bosentan [extracellular space] | several | - | - | -
BTNabc: Biotin transport via ABC system | ATP [cytosol] + Biotin [extracellular space] + H2O [cytosol] → ADP [cytosol] + Biotin [cytosol] + H+ [cytosol] + phosphate [cytosol] | several | - | 1154882.3.1073_16.peg | -
BZ_GLCt2: Glucuronate transport in via proton symport Benzoic Acid Glucuronide | Benzoic Acid Glucuronide [extracellular space] + H+ [extracellular space] → Benzoic Acid Glucuronide [cytosol] + H+ [cytosol] | several | - | - | -
BZte: beta-glucuronidase reaction product export Benzoate | benzoate [cytosol] → benzoate [extracellular space] | several | - | - | -
CARIBUPGLU_St2: Glucuronate transport in via proton symport (in),S-carboxy ibuprofen glucuronide | S-carboxy ibuprofen glucuronide [extracellular space] + H+ [extracellular space] → S-carboxy ibuprofen glucuronide [cytosol] + H+ [cytosol] | several | - | - | -
CARIBUP_Ste: beta-glucuronidase reaction product export,S-carboxy ibuprofen | S-carboxy ibuprofen [cytosol] → S-carboxy ibuprofen [extracellular space] | several | - | - | -
CAt4i: Calcium transport via proton antiport, irreversible | calcium(2+) [extracellular space] + H+ [cytosol] → calcium(2+) [cytosol] + H+ [extracellular space] | several | - | - | -
CBZ_GLCt2: Glucuronate transport in via proton symport Carbamazepine Glucuronide | Carbamazepine Glucuronide [extracellular space] + H+ [extracellular space] → Carbamazepine Glucuronide [cytosol] + H+ [cytosol] | several | - | - | -
CBZte: beta-glucuronidase reaction product export Carbamazepine | Carbamazepine [cytosol] → Carbamazepine [extracellular space] | several | - | - | -
CD6168_GLCt2: Glucuronate transport in via proton symport CD6168 Glucuronide | CD6168 Glucuronide [extracellular space] + H+ [extracellular space] → CD6168 Glucuronide [cytosol] + H+ [cytosol] | several | - | - | -
CD6168te: beta-glucuronidase reaction product export CD6168 | CD6168 [cytosol] → CD6168 [extracellular space] | several | - | - | -
CELBpts: cellobiose transport via PEPPyr PTS | cellobiose [extracellular space] + Phosphoenolpyruvate [cytosol] → 6-Phospho-beta-D-glucosyl-(1,4)-D-glucose [cytosol] + Pyruvate [cytosol] | several | - | (SAG0167_RS116775 and SAG0167_RS116765) or SAG0167_RS116770 | -
CGLYabc: L-cysteinylglycine transport via ABC system | ATP [cytosol] + L-cysteinylglycine [extracellular space] + H2O [cytosol] → ADP [cytosol] + L-cysteinylglycine [cytosol] + H+ [cytosol] + phosphate [cytosol] | several | - | SAG0167_RS121060 or (SAG0167_RS111075 or SAG0167_RS121050) or (SAG0167_RS121055 or SAG0167_RS111080) or (SAG0167_RS121040 or SAG0167_RS117755) | -
CHLPHNCL_GLCt2: Glucuronate transport in via proton symport Chloramphenicol 3-Glucuronide | Chloramphenicol 3-Glucuronide [extracellular space] + H+ [extracellular space] → Chloramphenicol 3-Glucuronide [cytosol] + H+ [cytosol] | several | - | - | -
CHLabc: choline transport via ABC system | ATP [cytosol] + Choline [extracellular space] + H2O [cytosol] → ADP [cytosol] + Choline [cytosol] + H+ [cytosol] + phosphate [cytosol] | several | - | SAG0167_RS115030 and SAG0167_RS115045 and SAG0167_RS115040 and SAG0167_RS115035 | -
CHOLabc: Choline ABC transport | ATP [cytosol] + Choline sulfate [extracellular space] + H2O [cytosol] → ADP [cytosol] + Choline sulfate [cytosol] + H+ [cytosol] + phosphate [cytosol] | several | - | SAG0167_RS115030 and SAG0167_RS115045 and SAG0167_RS115040 and SAG0167_RS115035 | -
CLCXB_C_GLCt2: Glucuronate transport in via proton symport Carboxycelecoxib Glucuronide | Carboxycelecoxib Glucuronide [extracellular space] + H+ [extracellular space] → Carboxycelecoxib Glucuronide [cytosol] + H+ [cytosol] | several | - | - | -
CLCXB_Cte: beta-glucuronidase reaction product export Carboxycelecoxib | Carboxycelecoxib [cytosol] → Carboxycelecoxib [extracellular space] | several | - | - | -
CLCXB_GLCt2: Glucuronate transport in via proton symport Celecoxib Glucuronide | Celecoxib Glucuronide [extracellular space] + H+ [extracellular space] → Celecoxib Glucuronide [cytosol] + H+ [cytosol] | several | - | - | -
CLCXBte: beta-glucuronidase reaction product export Celecoxib | Celecoxib [cytosol] → Celecoxib [extracellular space] | several | - | - | -
CLOBI_Cte: beta-glucuronidase reaction product export Clopidogrel Carboxylic Acid | Clopidogrel Carboxylic Acid [cytosol] → Clopidogrel Carboxylic Acid [extracellular space] | several | - | - | -
CLOBI_GLCt2: Glucuronate transport in via proton symport Clopidogrel Acyl-Beta-D-Glucuronide | Clopidogrel Acyl-Beta-D-Glucuronide [extracellular space] + H+ [extracellular space] → Clopidogrel Acyl-Beta-D-Glucuronide [cytosol] + H+ [cytosol] | several | - | - | -
CO2t: CO2 Transporter via Diffusion | CO2 [extracellular space] ⇌ CO2 [cytosol] | several | - | - | -
COBALTt5: cobalt transport in/out via permease (no H+) | Co2+ [cytosol] ⇌ Co2+ [extracellular space] | several | - | SAG0167_RS112815 or SAG0167_RS113725 or SAG0167_RS116045 | -
CRNabc: L-carnitine transport via ABC system | ATP [cytosol] + L-Carnitine [extracellular space] + H2O [cytosol] → ADP [cytosol] + L-Carnitine [cytosol] + H+ [cytosol] + phosphate [cytosol] | several | - | SAG0167_RS115030 and SAG0167_RS115045 and SAG0167_RS115040 and SAG0167_RS115035 | -
CRVSM1te: beta-glucuronidase reaction product export cerivastatin-M1 | cerivastatin-M1 [cytosol] → cerivastatin-M1 [extracellular space] | several | - | - | -
CRVSM23te: beta-glucuronidase reaction product export cerivastatin-M23 | cerivastatin-M23 [cytosol] → cerivastatin-M23 [extracellular space] | several | - | - | -
CTBTabc: Crotono-betaine ABC transport | ATP [cytosol] + crotonobetaine [extracellular space] + H2O [cytosol] → ADP [cytosol] + crotonobetaine [cytosol] + H+ [cytosol] + phosphate [cytosol] | several | - | SAG0167_RS114220 and SAG0167_RS114220 and SAG0167_RS114225 | -
CVM1GLUCt2: Glucuronate transport in via proton symport cerivastatin-M1-glucuronide | cerivastatin-M1-glucuronide [extracellular space] + H+ [extracellular space] → cerivastatin-M1-glucuronide [cytosol] + H+ [cytosol] | several | - | - | -
CVM23GLUCt2: Glucuronate transport in via proton symport cerivastatin-M23-glucuronide | cerivastatin-M23-glucuronide [extracellular space] + H+ [extracellular space] → cerivastatin-M23-glucuronide [cytosol] + H+ [cytosol] | several | - | - | -
CYSabc: L-cysteine transport via ABC system | ATP [cytosol] + L-cysteine [extracellular space] + H2O [cytosol] → ADP [cytosol] + L-cysteine [cytosol] + H+ [cytosol] + phosphate [cytosol] | several | 3.6.3.21 | 1154882.3.1605_19.peg or 1154882.3.939_20.peg or 1154882.3.940_19.peg | -
DAA_GLCt2: Glucuronate transport in via proton symport Deaminated Amiodarone Glucuronide (M14) | Deaminated Amiodarone Glucuronide (M14) [extracellular space] + H+ [extracellular space] → Deaminated Amiodarone Glucuronide (M14) [cytosol] + H+ [cytosol] | several | - | - | -
DAAte: beta-glucuronidase reaction product export Deaminated Amiodarone (M5) | Deaminated Amiodarone (M5) [cytosol] → Deaminated Amiodarone (M5) [extracellular space] | several | - | - | -